Metabolic pathways - Pantoea agglomerans C410P1 (part 7 of 9)
KEGG pathway pagc01100
Organism: Pantoea agglomerans C410P1 (Prokaryotes > Bacteria > Enterobacteria > Pantoea)
Derived from the reference map by orthology, which does not show that the pathway is active here.

Further reactions
- GTP <=> Guanosine 3'-diphosphate 5'-triphosphate. ATP + GTP <=> AMP + Guanosine 3'-diphosphate 5'-triphosphate (R00429, EC 2.7.6.5). Catalysed by GTP pyrophosphokinase: BEE12_02870; GTP diphosphokinase / guanosine-3',5'-bis(diphosphate) 3'-diphosphatase: BEE12_06535.
- Guanosine 3'-diphosphate 5'-triphosphate <=> Guanosine 3',5'-bis(diphosphate). Guanosine 3'-diphosphate 5'-triphosphate + H2O <=> Guanosine 3',5'-bis(diphosphate) + Orthophosphate (R03409, EC 3.6.1.11, 3.6.1.40). Catalysed by exopolyphosphatase / guanosine-5'-triphosphate,3'-diphosphate pyrophosphatase: BEE12_01940, BEE12_07410.
- Guanosine 3',5'-bis(diphosphate) <=> GDP. Guanosine 3',5'-bis(diphosphate) + H2O <=> GDP + Diphosphate (R00336, EC 3.1.7.2). Catalysed by GTP diphosphokinase / guanosine-3',5'-bis(diphosphate) 3'-diphosphatase: BEE12_06535.
- GDP <=> GTP. GTP + Pyruvate <=> GDP + Phosphoenolpyruvate (R00430, EC 2.7.1.40). Catalysed by pyruvate kinase: BEE12_15480, BEE12_18350.
- GTP <=> 3',5'-Cyclic GMP. GTP <=> 3',5'-Cyclic GMP + Diphosphate (R00434, EC 4.6.1.1). Catalysed by adenylate cyclase, class 1: BEE12_07530.
- GMP <=> Guanosine. ATP + Guanosine <=> ADP + GMP (R01228, EC 2.7.1.73). Catalysed by inosine kinase: BEE12_11790.
- Guanine <=> GMP. GMP + Diphosphate <=> Guanine + 5-Phospho-alpha-D-ribose 1-diphosphate (R01229, EC 2.4.2.22, 2.4.2.8). Catalysed by hypoxanthine phosphoribosyltransferase: BEE12_10530; xanthine phosphoribosyltransferase: BEE12_11090.
- Xanthine <=> Xanthosine 5'-phosphate. Xanthosine 5'-phosphate + Diphosphate <=> Xanthine + 5-Phospho-alpha-D-ribose 1-diphosphate (R02142, EC 2.4.2.22, 2.4.2.8). Catalysed by hypoxanthine phosphoribosyltransferase: BEE12_10530; xanthine phosphoribosyltransferase: BEE12_11090.
- Xanthosine 5'-phosphate <=> Xanthosine. Xanthosine 5'-phosphate + H2O <=> Xanthosine + Orthophosphate (R02719, EC 3.1.3.5). Catalysed by 5'-nucleotidase: BEE12_12380; 5'/3'-nucleotidase: BEE12_02770; 5'-nucleotidase / UDP-sugar diphosphatase: ushA.
- Xanthosine <=> Xanthine. Xanthosine + Orthophosphate <=> Xanthine + alpha-D-Ribose 1-phosphate (R02297, EC 2.4.2.1). Catalysed by purine-nucleoside phosphorylase: BEE12_03585; purine/pyrimidine-nucleoside phosphorylase: BEE12_11315.
- dGTP <=> dGMP. dGTP + H2O <=> dGMP + Diphosphate (R01855, EC 3.6.1.-). Catalysed by XTP/dITP diphosphohydrolase: BEE12_03400, BEE12_20470.
- dGTP <=> Deoxyguanosine. dGTP + H2O <=> Deoxyguanosine + Triphosphate (R01856, EC 3.1.5.1). Catalysed by dGTPase: BEE12_10660.
- Deoxyguanosine <=> dGMP. dGMP + H2O <=> Deoxyguanosine + Orthophosphate (R01968, EC 3.1.3.5, 3.1.3.89). Catalysed by 5'-nucleotidase: BEE12_12380; 5'/3'-nucleotidase: BEE12_02770; 5'-deoxynucleotidase: BEE12_01120; 5'-nucleotidase / UDP-sugar diphosphatase: ushA.
- Deoxyguanosine <=> Guanine. Deoxyguanosine + Orthophosphate <=> Guanine + 2-Deoxy-D-ribose 1-phosphate (R01969, EC 2.4.2.1). Catalysed by purine-nucleoside phosphorylase: BEE12_03585.
- GTP <=> dGTP. GTP + Formate <=> dGTP + CO2 + H2O (R11633, EC 1.1.98.6). Catalysed by ribonucleoside-triphosphate reductase (formate): BEE12_09400.
- Dihydrofolate <=> Folate. Dihydrofolate + NAD+ <=> Folate + NADH + H+ (R02235, EC 1.5.1.3). Catalysed by dihydrofolate reductase: folA.
- Folate <=> Tetrahydrofolate. Tetrahydrofolate + 2 NAD+ <=> Folate + 2 NADH + 2 H+ (R00937, EC 1.5.1.3). Catalysed by dihydrofolate reductase: folA.
- Tetrahydrofolate <=> 10-Formyltetrahydrofolate. 10-Formyltetrahydrofolate + H2O <=> Formate + Tetrahydrofolate (R00944, EC 3.5.1.10). Catalysed by formyltetrahydrofolate deformylase: BEE12_17630.
- Folinic acid <=> 5,10-Methenyltetrahydrofolate. ATP + Folinic acid + H+ <=> ADP + Orthophosphate + 5,10-Methenyltetrahydrofolate (R02301, EC 6.3.3.2). Catalysed by 5-formyltetrahydrofolate cyclo-ligase: BEE12_03260.
- Tetrahydrofolate <=> 10-Formyltetrahydrofolate. L-Methionyl-tRNA + 10-Formyltetrahydrofolate <=> Tetrahydrofolate + N-Formylmethionyl-tRNA (R03940, EC 2.1.2.9). Catalysed by methionyl-tRNA formyltransferase: BEE12_04760.
- Tetrahydrofolate <=> 5,10-Methenyltetrahydrofolate. 5'-Phosphoribosylglycinamide + 5,10-Methenyltetrahydrofolate + H2O <=> 5'-Phosphoribosyl-N-formylglycinamide + Tetrahydrofolate (R04326, EC 2.1.2.2). Catalysed by phosphoribosylglycinamide formyltransferase 1: BEE12_01915.
- Folate <=> Tetrahydrofolate. Tetrahydrofolate + 2 NADP+ <=> Folate + 2 NADPH + 2 H+ (R00940, EC 1.5.1.3). Catalysed by dihydrofolate reductase: folA.
- Dihydrofolate <=> Folate. Dihydrofolate + NADP+ <=> Folate + NADPH + H+ (R02236, EC 1.5.1.3). Catalysed by dihydrofolate reductase: folA.
- Thiosulfate <=> Sulfite. Thiosulfate + Cyanide ion <=> Sulfite + Thiocyanate (R01931, EC 2.8.1.1). Catalysed by thiosulfate/3-mercaptopyruvate sulfurtransferase: BEE12_02070; thiosulfate sulfurtransferase: BEE12_05300.
- P1,P4-Bis(5'-adenosyl)tetraphosphate <=> ADP. P1,P4-Bis(5'-adenosyl)tetraphosphate + H2O <=> 2 ADP (R00125, EC 3.6.1.41). Catalysed by bis(5'-nucleosyl)-tetraphosphatase (symmetrical): BEE12_10175.
- AMP <=> Adenine. AMP + H2O <=> Adenine + D-Ribose 5-phosphate (R00182, EC 3.2.2.4). Catalysed by AMP nucleosidase: BEE12_19085; pyrimidine/purine-5'-nucleotide nucleosidase: BEE12_02945.
- Adenosine <=> Adenine. Adenosine + Orthophosphate <=> Adenine + alpha-D-Ribose 1-phosphate (R01561, EC 2.4.2.1). Catalysed by purine-nucleoside phosphorylase: BEE12_03585; purine-nucleoside/S-methyl-5'-thioadenosine phosphorylase / adenosine deaminase: BEE12_02560; purine/pyrimidine-nucleoside phosphorylase: BEE12_11315.
- AMP <=> Adenine. AMP + Diphosphate <=> Adenine + 5-Phospho-alpha-D-ribose 1-diphosphate (R00190, EC 2.4.2.7). Catalysed by adenine phosphoribosyltransferase: BEE12_11745.
- ATP <=> AMP. ATP + H2O <=> AMP + Diphosphate (R00087, EC 3.6.1.9). Catalysed by nucleoside triphosphate diphosphatase: BEE12_02865.
- ATP <=> 3',5'-Cyclic AMP. ATP <=> 3',5'-Cyclic AMP + Diphosphate (R00089, EC 4.6.1.1). Catalysed by adenylate cyclase, class 1: BEE12_07530.
- 3',5'-Cyclic AMP <=> AMP. 3',5'-Cyclic AMP + H2O <=> AMP (R00191, EC 3.1.4.53). Catalysed by 3',5'-cyclic-AMP phosphodiesterase: BEE12_01845, BEE12_03840.
- dATP <=> dADP. dATP + Pyruvate <=> dADP + Phosphoenolpyruvate (R01138, EC 2.7.1.40). Catalysed by pyruvate kinase: BEE12_15480, BEE12_18350.
- dADP <=> dAMP. ATP + dAMP <=> ADP + dADP (R01547, EC 2.7.4.3). Catalysed by adenylate kinase: BEE12_11780.
- dAMP <=> Deoxyadenosine. dAMP + H2O <=> Deoxyadenosine + Orthophosphate (R02088, EC 3.1.3.5, 3.1.3.89). Catalysed by 5'-nucleotidase: BEE12_12380; 5'/3'-nucleotidase: BEE12_02770; 5'-deoxynucleotidase: BEE12_01120; 5'-nucleotidase / UDP-sugar diphosphatase: ushA.
- Deoxyadenosine <=> Deoxyinosine. Deoxyadenosine + H2O <=> Deoxyinosine + Ammonia (R02556, EC 3.5.4.4). Catalysed by adenosine deaminase: BEE12_15940.
- Deoxyadenosine <=> Adenine. Deoxyadenosine + Orthophosphate <=> Adenine + 2-Deoxy-D-ribose 1-phosphate (R02557, EC 2.4.2.1). Catalysed by purine-nucleoside phosphorylase: BEE12_03585.
- ATP <=> dATP. ATP + Formate <=> dATP + CO2 + H2O (R11634, EC 1.1.98.6). Catalysed by ribonucleoside-triphosphate reductase (formate): BEE12_09400.
- Dimethyl sulfone <=> Methanesulfonic acid. Dimethyl sulfone + 2 Reduced FMN + 2 Oxygen <=> Methanesulfonic acid + Formaldehyde + 2 FMN + 2 H2O (R10203, EC 1.14.14.35). Catalysed by dimethylsulfone monooxygenase: BEE12_21175.
- Methanesulfonic acid <=> Sulfite. Methanesulfonic acid + Reduced FMN + Oxygen <=> FMN + Sulfite + H2O + Formaldehyde (R10206, EC 1.14.14.34, 1.14.14.5). Catalysed by FMN reductase: BEE12_13590; alkanesulfonate monooxygenase: BEE12_13580, BEE12_22950.
- L-Methionine <=> Methanethiol. L-Methionine + H2O <=> Methanethiol + Ammonia + 2-Oxobutanoate (R00654, EC 4.4.1.11). Catalysed by methionine-gamma-lyase: BEE12_10525.
- L-Methionine <=> L-Methionine S-oxide. L-Methionine + Thioredoxin disulfide + H2O <=> L-Methionine S-oxide + Thioredoxin (R02025, EC 1.8.4.14). Catalysed by L-methionine (R)-S-oxide reductase: BEE12_17945.
- Cob(I)yrinate a,c diamide <=> Adenosyl cobyrinate a,c diamide. Cob(I)yrinate a,c diamide + ATP <=> Adenosyl cobyrinate a,c diamide + Triphosphate (R05220, EC 2.5.1.17). Catalysed by cob(I)alamin adenosyltransferase: BEE12_17435.
- 1-(5'-Phosphoribosyl)-5-amino-4-imidazolecarboxamide <=> 5-Amino-4-imidazolecarboxyamide. 1-(5'-Phosphoribosyl)-5-amino-4-imidazolecarboxamide + Diphosphate <=> 5-Amino-4-imidazolecarboxyamide + 5-Phospho-alpha-D-ribose 1-diphosphate (R04378, EC 2.4.2.7). Catalysed by adenine phosphoribosyltransferase: BEE12_11745.
- IMP <=> Inosine. ATP + Inosine <=> ADP + IMP (R01131, EC 2.7.1.73). Catalysed by inosine kinase: BEE12_11790.
- Hypoxanthine <=> Deoxyinosine. Deoxyinosine + Orthophosphate <=> Hypoxanthine + 2-Deoxy-D-ribose 1-phosphate (R02748, EC 2.4.2.1). Catalysed by purine-nucleoside phosphorylase: BEE12_03585.
- IMP <=> Hypoxanthine. IMP + Diphosphate <=> Hypoxanthine + 5-Phospho-alpha-D-ribose 1-diphosphate (R01132, EC 2.4.2.8). Catalysed by hypoxanthine phosphoribosyltransferase: BEE12_10530.
- IMP <=> GMP. IMP + Ammonia + NADP+ <=> GMP + NADPH + H+ (R01134, EC 1.7.1.7). Catalysed by GMP reductase: BEE12_10400.
- Dimethylallyl diphosphate <=> tRNA containing 6-isopentenyladenosine. Dimethylallyl diphosphate + tRNA adenine <=> Diphosphate + tRNA containing 6-isopentenyladenosine (R01122, EC 2.5.1.75). Catalysed by tRNA dimethylallyltransferase: BEE12_04460.
- 3-Methyl-2-oxobutanoic acid <=> L-Valine. L-Valine + Pyruvate <=> 3-Methyl-2-oxobutanoic acid + L-Alanine (R01215, EC 2.6.1.66). Catalysed by valine--pyruvate aminotransferase: BEE12_06950; alanine-synthesizing transaminase: BEE12_01115.
- 2-Oxobutanoate <=> Propanoyl-CoA. 2-Oxobutanoate + CoA <=> Propanoyl-CoA + Formate (R06987, EC 2.3.1.54). Catalysed by formate C-acetyltransferase: BEE12_13430.
- alpha-D-Glucose <=> D-Fructose (R00878, EC 5.3.1.5). Catalysed by xylose isomerase: BEE12_06855, BEE12_16615.
- D-Fructose <=> D-Fructose 6-phosphate. ATP + D-Fructose <=> ADP + D-Fructose 6-phosphate (R00760, EC 2.7.1.4). Catalysed by fructokinase: BEE12_11325, BEE12_23220.
- D-Fructose 1-phosphate <=> Glycerone phosphate. D-Fructose 1-phosphate <=> Glycerone phosphate + D-Glyceraldehyde (R02568, EC 4.1.2.13). Catalysed by fructose-bisphosphate aldolase, class II: BEE12_03295, BEE12_09705, BEE12_16440.
- D-Fructose 1-phosphate <=> D-Fructose 1,6-bisphosphate. ATP + D-Fructose 1-phosphate <=> ADP + D-Fructose 1,6-bisphosphate (R13203, EC 2.7.1.56). Catalysed by 1-phosphofructokinase: BEE12_00805.
- D-Mannose <=> D-Mannose 6-phosphate. Protein N(pi)-phospho-L-histidine + D-Mannose <=> Protein histidine + D-Mannose 6-phosphate (R02630, EC 2.7.1.191). Catalysed by mannose PTS system EIIAB component: BEE12_17875; mannose PTS system EIIC component: BEE12_17880; mannose PTS system EIID component: BEE12_17885.
- D-Fructose <=> D-Fructose 1-phosphate. Protein N(pi)-phospho-L-histidine + D-Fructose <=> Protein histidine + D-Fructose 1-phosphate (R03232, EC 2.7.1.202). Catalysed by fructose PTS system EIIA component: BEE12_09715; fructose PTS system EIIBC or EIIC component: BEE12_00800, BEE12_09710.
- alpha-D-Glucose <=> beta-D-Glucose (R01602, EC 5.1.3.3). Catalysed by aldose 1-epimerase: BEE12_12670.
- beta-D-Glucose <=> beta-D-Glucose 6-phosphate. ATP + beta-D-Glucose <=> ADP + beta-D-Glucose 6-phosphate (R01600, EC 2.7.1.2). Catalysed by glucokinase: BEE12_01530.
- alpha-D-Glucose 6-phosphate <=> alpha-D-Glucose. Protein N(pi)-phospho-L-histidine + D-Glucose <=> Protein histidine + alpha-D-Glucose 6-phosphate (R02738, EC 2.7.1.199). Catalysed by sugar PTS system EIIA component: BEE12_01670; glucose PTS system EIICB or EIICBA component: BEE12_14265; maltose/glucose PTS system EIICB component: BEE12_15950, BEE12_17325.
- CTP <=> CMP. CTP + H2O <=> CMP + Diphosphate (R00515, EC 3.6.1.9, 3.6.1.-). Catalysed by nucleoside triphosphate diphosphatase: BEE12_02865; nucleoside triphosphate pyrophosphatase: BEE12_04595.
- CMP <=> Cytosine. CMP + H2O <=> Cytosine + D-Ribose 5-phosphate (R00510, EC 3.2.2.10). Catalysed by pyrimidine/purine-5'-nucleotide nucleosidase: BEE12_02945.
- CMP <=> Cytidine. CMP + H2O <=> Cytidine + Orthophosphate (R00511, EC 3.1.3.5, 3.1.3.-). Catalysed by 5'-nucleotidase: BEE12_12380; 5'/3'-nucleotidase: BEE12_02770; pyrimidine 5'-nucleotidase: BEE12_09910; 5'-nucleotidase / UDP-sugar diphosphatase: ushA.
- Cytidine <=> Uridine. Cytidine + H2O <=> Uridine + Ammonia (R01878, EC 3.5.4.5). Catalysed by cytidine deaminase: BEE12_00700.
- Uracil <=> Cytosine. Cytosine + H2O <=> Uracil + Ammonia (R00974, EC 3.5.4.1). Catalysed by cytosine/creatinine deaminase: BEE12_05110.
- Cytidine <=> Cytosine. Cytidine + Orthophosphate <=> Cytosine + alpha-D-Ribose 1-phosphate (R02296, EC 2.4.2.2). Catalysed by purine/pyrimidine-nucleoside phosphorylase: BEE12_11315.
- CMP <=> Cytidine. ATP + Cytidine <=> ADP + CMP (R00513, EC 2.7.1.48). Catalysed by uridine kinase: BEE12_00550.
- CMP <=> Cytidine. UTP + Cytidine <=> UDP + CMP (R00516). Catalysed by uridine kinase: BEE12_00550.
- CMP <=> Cytidine. GTP + Cytidine <=> GDP + CMP (R00517, EC 2.7.1.48). Catalysed by uridine kinase: BEE12_00550.
- CMP <=> Cytidine. dATP + Cytidine <=> dADP + CMP (R01548). Catalysed by uridine kinase: BEE12_00550.
- CMP <=> Cytidine. dGTP + Cytidine <=> dGDP + CMP (R02091). Catalysed by uridine kinase: BEE12_00550.
- CMP <=> Cytidine. dCTP + Cytidine <=> dCDP + CMP (R02371). Catalysed by uridine kinase: BEE12_00550.
- CMP <=> Cytidine. dUTP + Cytidine <=> dUDP + CMP (R02372). Catalysed by uridine kinase: BEE12_00550.
- CDP <=> CMP. ATP + CMP <=> ADP + CDP (R00512, EC 2.7.4.25). Catalysed by CMP/dCMP kinase: BEE12_13455.
- dCTP <=> dUTP. dCTP + H2O <=> dUTP + Ammonia (R02325, EC 3.5.4.13). Catalysed by dCTP deaminase: BEE12_00545.
- dUDP <=> dUMP. ATP + dUMP <=> ADP + dUDP (R02098, EC 2.7.4.9). Catalysed by dTMP kinase: BEE12_14250.
- dUTP <=> UTP. UTP + Formate <=> dUTP + CO2 + H2O (R11635, EC 1.1.98.6). Catalysed by ribonucleoside-triphosphate reductase (formate): BEE12_09400.
- CTP <=> dCTP. CTP + Formate <=> dCTP + CO2 + H2O (R11636, EC 1.1.98.6). Catalysed by ribonucleoside-triphosphate reductase (formate): BEE12_09400.
- L-Serine <=> D-Serine (R00589, EC 5.1.1.10). Catalysed by amino-acid racemase: BEE12_21330.
- L-Serine <=> Dehydroalanine. L-Serine <=> Dehydroalanine + H2O (R00590, EC 4.3.1.17). Catalysed by L-serine dehydratase: BEE12_17860.
- L-Serine <=> 5,10-Methylenetetrahydromethanopterin. L-Serine + 5,6,7,8-Tetrahydromethanopterin <=> 5,10-Methylenetetrahydromethanopterin + Glycine + H2O (R09099, EC 2.1.2.1). Catalysed by glycine hydroxymethyltransferase: BEE12_02135.
- D-Glycerate <=> 2-Hydroxy-3-oxopropanoate. D-Glycerate + NAD+ <=> 2-Hydroxy-3-oxopropanoate + NADH + H+ (R01745, EC 1.1.1.60). Catalysed by 2-hydroxy-3-oxopropionate reductase: BEE12_02890.
- D-Glycerate <=> 2-Hydroxy-3-oxopropanoate. D-Glycerate + NADP+ <=> 2-Hydroxy-3-oxopropanoate + NADPH + H+ (R01747, EC 1.1.1.60). Catalysed by 2-hydroxy-3-oxopropionate reductase: BEE12_02890.
- Chitobiose <=> N-Acetyl-D-glucosamine. Chitobiose + H2O <=> 2 N-Acetyl-D-glucosamine (R00022, EC 3.2.1.52). Catalysed by beta-N-acetylhexosaminidase: BEE12_14300; hexosaminidase: BEE12_09405, BEE12_12885.
- Uroporphyrinogen I <=> Coproporphyrinogen I. Uroporphyrinogen I <=> Coproporphyrinogen I + 4 CO2 (R04972, EC 4.1.1.37). Catalysed by uroporphyrinogen decarboxylase: BEE12_07895.
- Heme <=> Heme O. Heme + H2O + trans,trans-Farnesyl diphosphate <=> Heme O + Diphosphate (R07411, EC 2.5.1.141). Catalysed by heme o synthase: BEE12_11530.
- Hydroxyproline <=> L-1-Pyrroline-3-hydroxy-5-carboxylate. Hydroxyproline + NAD+ <=> L-1-Pyrroline-3-hydroxy-5-carboxylate + NADH + H+ (R03291, EC 1.5.1.2). Catalysed by pyrroline-5-carboxylate reductase: BEE12_11270, BEE12_19890.
- Hydroxyproline <=> L-1-Pyrroline-3-hydroxy-5-carboxylate. Hydroxyproline + NADP+ <=> L-1-Pyrroline-3-hydroxy-5-carboxylate + NADPH + H+ (R03293, EC 1.5.1.2). Catalysed by pyrroline-5-carboxylate reductase: BEE12_11270, BEE12_19890.
- alpha-D-Ribose 1-phosphate <=> D-Ribose 5-phosphate (R01057, EC 5.4.2.2, 5.4.2.7). Catalysed by phosphoglucomutase: BEE12_12440; phosphopentomutase: BEE12_03590.
- UMP <=> UTP. UTP + H2O <=> UMP + Diphosphate (R00662, EC 3.6.1.9, 3.6.1.-). Catalysed by nucleoside triphosphate diphosphatase: BEE12_02865; nucleoside triphosphate pyrophosphatase: BEE12_04595; UTP pyrophosphatase: BEE12_04080.
- UMP <=> Uridine. UMP + H2O <=> Uridine + Orthophosphate (R00963, EC 3.1.3.5, 3.1.3.-). Catalysed by 5'-nucleotidase: BEE12_12380; 5'/3'-nucleotidase: BEE12_02770; pyrimidine 5'-nucleotidase: BEE12_09910; 5'-nucleotidase / UDP-sugar diphosphatase: ushA.
- UMP <=> Uracil. UMP + Diphosphate <=> Uracil + 5-Phospho-alpha-D-ribose 1-diphosphate (R00966, EC 2.4.2.9). Catalysed by uracil phosphoribosyltransferase: BEE12_01905.
- UMP <=> Uridine. UTP + Uridine <=> UDP + UMP (R00967). Catalysed by uridine kinase: BEE12_00550.
- UMP <=> Uridine. GTP + Uridine <=> GDP + UMP (R00968, EC 2.7.1.48). Catalysed by uridine kinase: BEE12_00550.
- UMP <=> Uridine. ITP + Uridine <=> IDP + UMP (R00970). Catalysed by uridine kinase: BEE12_00550.
- UMP <=> Uridine. dGTP + Uridine <=> dGDP + UMP (R01880). Catalysed by uridine kinase: BEE12_00550.
- UMP <=> Uridine. dTTP + Uridine <=> dTDP + UMP (R02097). Catalysed by uridine kinase: BEE12_00550.
- UMP <=> Uridine. dCTP + Uridine <=> dCDP + UMP (R02327). Catalysed by uridine kinase: BEE12_00550.
- UMP <=> Uridine. dUTP + Uridine <=> dUDP + UMP (R02332). Catalysed by uridine kinase: BEE12_00550.
- UMP <=> Uracil. UMP + H2O <=> Uracil + D-Ribose 5-phosphate (R12955, EC 3.2.2.10). Catalysed by pyrimidine/purine-5'-nucleotide nucleosidase: BEE12_02945.
- Riboflavin <=> FMN. FMN + H2O <=> Riboflavin + Orthophosphate (R00548, EC 3.1.3.102, 3.1.3.2). Catalysed by 4-phytase / acid phosphatase: BEE12_11405; FMN hydrolase / 5-amino-6-(5-phospho-D-ribitylamino)uracil phosphatase: BEE12_12150; FMN hydrolase / 5-amino-6-(5-phospho-D-ribitylamino)uracil phosphatase: BEE12_07555.
- Thiamin diphosphate <=> Thiamin monophosphate. Thiamin diphosphate + H2O <=> Thiamin monophosphate + Orthophosphate (R00615, EC 3.6.1.-). Catalysed by ribosome biogenesis GTPase / thiamine phosphate phosphatase: BEE12_04510.
- Thiamin diphosphate <=> Thiamin triphosphate. Thiamin diphosphate + ADP <=> Thiamin triphosphate + AMP (R11319, EC 2.7.4.3). Catalysed by adenylate kinase: BEE12_11780.
- Inositol 1-phosphate <=> myo-Inositol. Inositol 1-phosphate + H2O <=> myo-Inositol + Orthophosphate (R01185, EC 3.1.3.25). Catalysed by myo-inositol-1(or 4)-monophosphatase: BEE12_02100, BEE12_11410, BEE12_16755.
- myo-Inositol <=> 2,4,6/3,5-Pentahydroxycyclohexanone. myo-Inositol + NAD+ <=> 2,4,6/3,5-Pentahydroxycyclohexanone + NADH + H+ (R01183, EC 1.1.1.18). Catalysed by myo-inositol 2-dehydrogenase / D-chiro-inositol 1-dehydrogenase: BEE12_05560, BEE12_20035, BEE12_20825, BEE12_23580.
- 2,4,6/3,5-Pentahydroxycyclohexanone <=> 3D-3,5/4-Trihydroxycyclohexane-1,2-dione. 2,4,6/3,5-Pentahydroxycyclohexanone <=> 3D-3,5/4-Trihydroxycyclohexane-1,2-dione + H2O (R02782, EC 4.2.1.44). Catalysed by inosose dehydratase: BEE12_05555, BEE12_08515.
- 3D-3,5/4-Trihydroxycyclohexane-1,2-dione <=> 5-Deoxy-D-glucuronate. 3D-3,5/4-Trihydroxycyclohexane-1,2-dione + H2O <=> 5-Deoxy-D-glucuronate (R08603, EC 3.7.1.22). Catalysed by 3D-(3,5/4)-trihydroxycyclohexane-1,2-dione acylhydrolase (decyclizing): BEE12_05565.
- 5-Deoxy-D-glucuronate <=> 2-Deoxy-5-keto-D-gluconic acid (R08503, EC 5.3.1.30). Catalysed by 5-deoxy-glucuronate isomerase: BEE12_05580.
- Menaquinone <=> Menaquinol. Menaquinone + H+ + NADH <=> Menaquinol + NAD+ (R02964, EC 1.6.5.2). Catalysed by NAD(P)H dehydrogenase (quinone): BEE12_19810; NAD(P)H dehydrogenase (quinone): BEE12_13755; NAD(P)H dehydrogenase (quinone): BEE12_03535.
- 2-Polyprenyl-6-methoxyphenol <=> 2-Polyprenyl-6-methoxy-1,4-benzoquinone. 2-Polyprenyl-6-methoxyphenol + Oxygen <=> 2-Polyprenyl-6-methoxy-1,4-benzoquinone + H2O (R08773, EC 1.14.13.-). Catalysed by 2-octaprenyl-6-methoxyphenol hydroxylase: BEE12_03235.
- 2-Polyprenyl-6-methoxy-1,4-benzoquinone <=> 2-Polyprenyl-3-methyl-6-methoxy-1,4-benzoquinone. 2-Polyprenyl-6-methoxy-1,4-benzoquinone + S-Adenosyl-L-methionine <=> 2-Polyprenyl-3-methyl-6-methoxy-1,4-benzoquinone + S-Adenosyl-L-homocysteine (R08774). Catalysed by demethylmenaquinone methyltransferase / 2-methoxy-6-polyprenyl-1,4-benzoquinol methylase: BEE12_07665.
- 2-Polyprenyl-3-methyl-6-methoxy-1,4-benzoquinone <=> 2-Polyprenyl-3-methyl-5-hydroxy-6-methoxy-1,4-benzoquinone. 2-Polyprenyl-3-methyl-6-methoxy-1,4-benzoquinone + Reduced acceptor + Oxygen <=> 2-Polyprenyl-3-methyl-5-hydroxy-6-methoxy-1,4-benzoquinone + Acceptor + H2O (R08775, EC 1.14.13.-). Catalysed by 3-demethoxyubiquinol 3-hydroxylase: ubiF.
- Links Ubiquinol and Ubiquinone. 2 Ubiquinol + Oxygen + 4 H+ <=> 2 Ubiquinone + 2 H2O + 4 H+ (R11325, EC 7.1.1.7). Catalysed by cytochrome bd ubiquinol oxidase subunit I: BEE12_03525, BEE12_12050, BEE12_12550; cytochrome bd ubiquinol oxidase subunit II: BEE12_03520, BEE12_12055, BEE12_12555.
- Links Ubiquinol and Ubiquinone. 2 Ubiquinol + Oxygen + 8 H+ <=> 2 Ubiquinone + 2 H2O + 8 H+ (R11335, EC 7.1.1.3). Catalysed by cytochrome o ubiquinol oxidase subunit II: BEE12_11550; cytochrome o ubiquinol oxidase subunit I: BEE12_11545.
- L-Homocysteine <=> L-Methionine. S-Methyl-L-methionine + L-Homocysteine <=> 2 L-Methionine (R11063, EC 2.1.1.10). Catalysed by homocysteine S-methyltransferase: BEE12_02425.
- meso-2,6-Diaminoheptanedioate <=> UDP-N-acetylmuramoyl-L-alanyl-gamma-D-glutamyl-meso-2,6-diaminopimelate. ATP + UDP-N-acetylmuramoyl-L-alanyl-D-glutamate + meso-2,6-Diaminoheptanedioate <=> ADP + Orthophosphate + UDP-N-acetylmuramoyl-L-alanyl-gamma-D-glutamyl-meso-2,6-diaminopimelate (R02788, EC 6.3.2.13). Catalysed by UDP-N-acetylmuramoyl-L-alanyl-D-glutamate--2,6-diaminopimelate ligase: BEE12_10310.
- UDP-N-acetylmuramoyl-L-alanyl-gamma-D-glutamyl-meso-2,6-diaminopimelate <=> UDP-N-acetylmuramoyl-L-alanyl-D-glutamyl-6-carboxy-L-lysyl-D-alanyl-D-alanine. ATP + UDP-N-acetylmuramoyl-L-alanyl-gamma-D-glutamyl-meso-2,6-diaminopimelate + D-Alanyl-D-alanine <=> ADP + Orthophosphate + UDP-N-acetylmuramoyl-L-alanyl-D-glutamyl-6-carboxy-L-lysyl-D-alanyl-D-alanine (R04617, EC 6.3.2.10). Catalysed by UDP-N-acetylmuramoyl-tripeptide--D-alanyl-D-alanine ligase: BEE12_10315.
- UDP-N-acetylmuramoyl-L-alanyl-D-glutamyl-6-carboxy-L-lysyl-D-alanyl-D-alanine <=> Undecaprenyl-diphospho-N-acetylmuramoyl-L-alanyl-D-glutamyl-meso-2,6-diaminopimeloyl-D-alanyl-D-alanine. UDP-N-acetylmuramoyl-L-alanyl-D-glutamyl-6-carboxy-L-lysyl-D-alanyl-D-alanine + di-trans,poly-cis-Undecaprenyl phosphate <=> UMP + Undecaprenyl-diphospho-N-acetylmuramoyl-L-alanyl-D-glutamyl-meso-2,6-diaminopimeloyl-D-alanyl-D-alanine (R05630, EC 2.7.8.13). Catalysed by phospho-N-acetylmuramoyl-pentapeptide-transferase: BEE12_10320.
- Undecaprenyl-diphospho-N-acetylmuramoyl-L-alanyl-D-glutamyl-meso-2,6-diaminopimeloyl-D-alanyl-D-alanine <=> Undecaprenyl-diphospho-N-acetylmuramoyl-(N-acetylglucosamine)-L-alanyl-D-glutamyl-meso-2,6-diaminopimeloyl-D-alanyl-D-alanine. Undecaprenyl-diphospho-N-acetylmuramoyl-L-alanyl-D-glutamyl-meso-2,6-diaminopimeloyl-D-alanyl-D-alanine + UDP-N-acetyl-alpha-D-glucosamine <=> Undecaprenyl-diphospho-N-acetylmuramoyl-(N-acetylglucosamine)-L-alanyl-D-glutamyl-meso-2,6-diaminopimeloyl-D-alanyl-D-alanine + UDP (R05032, EC 2.4.1.227). Catalysed by UDP-N-acetylglucosamine--N-acetylmuramyl-(pentapeptide) pyrophosphoryl-undecaprenol N-acetylglucosamine transferase: BEE12_10335.
- UDP-glucose <=> D-Glucose 1-phosphate. UDP-glucose + H2O <=> UMP + D-Glucose 1-phosphate (R00287, EC 3.6.1.9). Catalysed by nucleoside triphosphate diphosphatase: BEE12_02865.
- Sucrose <=> D-Glucose + D-Fructose. Sucrose + H2O <=> D-Fructose + D-Glucose (R00801, EC 3.2.1.20, 3.2.1.26). Catalysed by alpha-glucosidase: BEE12_03650; beta-fructofuranosidase: BEE12_23235.
- alpha,alpha-Trehalose <=> D-Glucose. alpha,alpha-Trehalose + H2O <=> 2 D-Glucose (R00010, EC 3.2.1.28). Catalysed by alpha,alpha-trehalase: BEE12_03540, treA (BEE12_14600).
- UDP-glucose <=> alpha,alpha'-Trehalose 6-phosphate. UDP-glucose + alpha-D-Glucose 6-phosphate <=> UDP + alpha,alpha'-Trehalose 6-phosphate (R02737, EC 2.4.1.15). Catalysed by trehalose 6-phosphate synthase: BEE12_18560, BEE12_20850.
- UDP-glucose <=> Cellulose. UDP-glucose + Cellulose <=> UDP + Cellulose (R02889, EC 2.4.1.12). Catalysed by cellulose synthase (UDP-forming): BEE12_07295, bcsA (BEE12_07345).
- Cellobiose <=> D-Glucose. Cellobiose + H2O <=> 2 D-Glucose (R00306, EC 3.2.1.21). Catalysed by beta-glucosidase: BEE12_12900.
- Cellodextrin <=> Cellobiose. Cellodextrin + (n-2) H2O <=> (n-2) D-Glucose + Cellobiose (R02887, EC 3.2.1.21). Catalysed by beta-glucosidase: BEE12_12900.
- beta-D-Glucoside <=> D-Glucose. beta-D-Glucoside + H2O <=> D-Glucose + ROH (R03527, EC 3.2.1.21). Catalysed by beta-glucosidase: BEE12_12900.
- D-Glucuronolactone <=> D-Glucarate. D-Glucuronolactone + NAD+ + 2 H2O <=> D-Glucarate + NADH + H+ (R02957, EC 1.2.1.3). Catalysed by aldehyde dehydrogenase (NAD+): BEE12_00085.
- D-Glucarate <=> 5-Dehydro-4-deoxy-D-glucarate. D-Glucarate <=> 5-Dehydro-4-deoxy-D-glucarate + H2O (R02752, EC 4.2.1.40). Catalysed by glucarate dehydratase: BEE12_02900.
- 5-Dehydro-4-deoxy-D-glucarate <=> 2-Hydroxy-3-oxopropanoate. 5-Dehydro-4-deoxy-D-glucarate <=> Pyruvate + 2-Hydroxy-3-oxopropanoate (R02754, EC 4.1.2.20). Catalysed by 2-dehydro-3-deoxyglucarate aldolase: BEE12_02895.
- D-Glucarate <=> 2-Dehydro-3-deoxy-D-glucarate. D-Glucarate <=> 2-Dehydro-3-deoxy-D-glucarate + H2O (R08056, EC 4.2.1.40). Catalysed by glucarate dehydratase: BEE12_02900.
- L-Gulonate <=> D-Fructuronate. L-Gulonate + NAD+ <=> D-Fructuronate + NADH + H+ (R10848, EC 1.1.1.380). Catalysed by L-gulonate 5-dehydrogenase: BEE12_00625.
- L-Xylulose <=> L-Xylulose 1-phosphate. ATP + L-Xylulose <=> ADP + L-Xylulose 1-phosphate (R01902, EC 2.7.1.5). Catalysed by rhamnulokinase: BEE12_16965.
- L-Xylulose 1-phosphate <=> Glycolaldehyde. L-Xylulose 1-phosphate <=> Glycerone phosphate + Glycolaldehyde (R01785, EC 4.1.2.19). Catalysed by rhamnulose-1-phosphate aldolase: BEE12_16955.
- L-Arabinono-1,4-lactone <=> L-Arabinonate. L-Arabinono-1,4-lactone + H2O <=> L-Arabinonate (R02526, EC 3.1.1.15). Catalysed by L-arabinonolactonase: BEE12_12910.
- L-Arabinose <=> L-Ribulose (R01761, EC 5.3.1.4). Catalysed by L-arabinose isomerase: BEE12_15905.
- O-Succinyl-L-homoserine <=> 2-Oxobutanoate. O-Succinyl-L-homoserine + H2O <=> 2-Oxobutanoate + Succinate + Ammonia (R00999, EC 2.5.1.48). Catalysed by cystathionine gamma-synthase: BEE12_06165.
- O-Succinyl-L-homoserine <=> L-Homocysteine. O-Succinyl-L-homoserine + Hydrogen sulfide <=> L-Homocysteine + Succinate (R01288, EC 2.5.1.48). Catalysed by cystathionine gamma-synthase: BEE12_06165.
- Indolepyruvate <=> Indole-3-acetaldehyde. Indolepyruvate <=> Indole-3-acetaldehyde + CO2 (R01974, EC 4.1.1.74). Catalysed by indolepyruvate decarboxylase: BEE12_01535.
- Indole-3-acetaldehyde <=> Indole-3-acetate. Indole-3-acetaldehyde + NAD+ + H2O <=> Indole-3-acetate + NADH + H+ (R02678, EC 1.2.1.3). Catalysed by aldehyde dehydrogenase (NAD+): BEE12_00085.
- (Indol-3-yl)acetamide <=> Indole-3-acetate. (Indol-3-yl)acetamide + H2O <=> Indole-3-acetate + Ammonia (R03096, EC 3.5.1.-). Catalysed by indoleacetamide hydrolase: BEE12_22615.
- 3-Oxoadipyl-CoA <=> 3-Oxoadipate. Succinyl-CoA + 3-Oxoadipate <=> Succinate + 3-Oxoadipyl-CoA (R02990, EC 2.8.3.6). Catalysed by 3-oxoadipate CoA-transferase, alpha subunit: BEE12_22225.
- 3-Hydroxyanthranilate <=> Cinnavalininate. 2 3-Hydroxyanthranilate + 4 Oxygen <=> Cinnavalininate + 2 Superoxide + 2 Hydrogen peroxide + 2 H+ (R02670, EC 1.11.1.21, 1.11.1.6). Catalysed by catalase: BEE12_15680; catalase-peroxidase: BEE12_00220.
- Nicotinate D-ribonucleotide <=> Nicotinate. Nicotinate D-ribonucleotide + Diphosphate + ADP + Orthophosphate <=> Nicotinate + 5-Phospho-alpha-D-ribose 1-diphosphate + ATP + H2O + H+ (R01724, EC 6.3.4.21). Catalysed by nicotinate phosphoribosyltransferase: BEE12_13560.
- Nicotinate <=> Nicotinamide. Nicotinamide + H2O <=> Nicotinate + Ammonia (R01268, EC 3.5.1.19). Catalysed by nicotinamidase/pyrazinamidase: BEE12_17685.
- Nicotinate D-ribonucleotide <=> Deamino-NAD+. Deamino-NAD+ + H2O <=> AMP + Nicotinate D-ribonucleotide (R03004, EC 3.6.1.22, 3.6.1.9). Catalysed by NAD+ diphosphatase: nudC (BEE12_07890); nucleoside triphosphate diphosphatase: BEE12_02865.
- Nicotinate D-ribonucleotide <=> Nicotinate D-ribonucleoside. Nicotinate D-ribonucleotide + H2O <=> Nicotinate D-ribonucleoside + Orthophosphate (R03346, EC 3.1.3.5). Catalysed by 5'-nucleotidase: BEE12_12380; 5'/3'-nucleotidase: BEE12_02770; 5'-nucleotidase / UDP-sugar diphosphatase: ushA.
